EColiCore2 (ECC2) (klamt-lab/straindesign): Alternate Carbon Metabolism
Organism: an organism or community that the file does not name
7 reactions.
The model file names no subsystems; reactions are grouped by the subsystem or pathway that their identifiers have in BiGG, VMH, KEGG or MetaCyc, so a group may be only a fragment of its pathway.

- D-Ribulose5-phosphate <-> D-Arabinose5-phosphate in the cytosol. Arabinose-5-phosphate isomerase (EC 5.3.1.13), no gene assigned.
- 2-Demethylmenaquinone8 + Glycolate -> 2-Demethylmenaquinol8 + glxBIO in the cytosol. Glycolate oxidase, no gene assigned.
- ATP + Glycerol -> ADP + Glycerol3-phosphate + H+ in the cytosol. Glycerol kinase (EC 2.7.1.30), no gene assigned.
- Glycerol3-phosphate + Nicotinamideadeninedinucleotidephosphate <-> Dihydroxyacetonephosphate + H+ + Nicotinamideadeninedinucleotidephosphate-reduced in the cytosol. Glycerol-3-phosphate dehydrogenase (NADP) (EC 1.1.1.94), no gene assigned.
- alpha-D-Ribose1-phosphate <-> alpha-D-Ribose5-phosphate in the cytosol. Phosphopentomutase (EC 5.4.2, 5.4.2.2, 5.4.2.7), no gene assigned.
- Glycerol + Nicotinamideadeninedinucleotide -> Dihydroxyacetone + H+ + Nicotinamideadeninedinucleotide-reduced in the cytosol. Glycerol dehydrogenase (EC 1.1.1.6), no gene assigned.
- 2-Hydroxy-3-oxopropanoate + H+ + Nicotinamideadeninedinucleotide-reduced <-> (R)-Glycerate + Nicotinamideadeninedinucleotide in the cytosol. Tartronate semialdehyde reductase (EC 1.1.1, 1.1.1.60), no gene assigned.